Cardiolipin Biosynthesis CL(i-12:0/a-25:0/i-24:0/i-17:0)[rac] (SMP0372337)

Organism: Homo sapiens
Category: Metabolite Pathway / Metabolic

Description:
Cardiolipin (CL) is an important component of the inner mitochondrial membrane where it constitutes about 20% of the total lipid composition. It is essential for the optimal function of numerous enzymes that are involved in mitochondrial energy metabolism (Wikipedia). Cardiolipin biosynthesis occurs mainly in the mitochondria, but there also exists an alternative synthesis route for CDP-diacylglycerol that takes place in the endoplasmic reticulum. This second route may supplement this pathway. All membrane-localized enzymes are coloured dark green in the image. First, dihydroxyacetone phosphate (or glycerone phosphate) from glycolysis is used by the cytosolic enzyme glycerol-3-phosphate dehydrogenase [NAD(+)] to synthesize sn-glycerol 3-phosphate. Second, the mitochondrial outer membrane enzyme glycerol-3-phosphate acyltransferase esterifies an acyl-group to the sn-1 position of sn-glycerol 3-phosphate to form 1-acyl-sn-glycerol 3-phosphate (lysophosphatidic acid or LPA). Third, the enzyme 1-acyl-sn-glycerol-3-phosphate acyltransferase converts LPA into phosphatidic acid (PA or 1,2-diacyl-sn-glycerol 3-phosphate) by esterifying an acyl-group to the sn-2 position of the glycerol backbone. PA is then transferred to the inner mitochondrial membrane to continue cardiolipin synthesis. Fourth, magnesium-dependent phosphatidate cytidylyltransferase catalyzes the conversion of PA into CDP-diacylglycerol. Fifth, CDP-diacylglycerol--glycerol-3-phosphate 3-phosphatidyltransferase synthesizes phosphatidylglycerophosphate (PGP). Sixth, phosphatidylglycerophosphatase and protein-tyrosine phosphatase dephosphorylates PGP to form phosphatidylglycerol (PG). Last, cardiolipin synthase catalyzes the synthesis of cardiolipin by transferring a phosphatidyl group from a second CDP-diacylglycerol to PG. It requires a divalent metal cation cofactor.

Proteins:
Glycerol-3-phosphate dehydrogenase [NAD(+)], cytoplasmic (GPD1, P21695); 1-Acyl-sn-glycerol-3-phosphate acyltransferase epsilon (AGPAT5, Q9NUQ2); Phosphatidate cytidylyltransferase 2 (CDS2, O95674); CDP-diacylglycerol--glycerol-3-phosphate 3-phosphatidyltransferase, mitochondrial (PGS1, Q32NB8); Phosphatidylglycerophosphatase and protein-tyrosine phosphatase 1 (PTPMT1, Q8WUK0); Cardiolipin synthase (CRLS1, Q9UJA2); Glycerol-3-phosphate acyltransferase

Genes in the diagram:
GPAM

Metabolites:
Anteisopentacosanoyl-CoA; CDP-DG(i-12:0/a-25:0); CDP-DG(i-24:0/i-17:0); Coenzyme A; Cytidine monophosphate; Cytidine triphosphate; Dihydroxyacetone phosphate; Glycerol 3-phosphate; Hydrogen Ion; Isododecanoyl-CoA; LysoPA(i-12:0/0:0); NAD; NADH; PA(i-12:0/a-25:0); PG(16:0/16:0); PGP(i-12:0/a-25:0); Phosphate; Pyrophosphate; Water

Reactions among these elements:
1. Dihydroxyacetone phosphate + NADH => Glycerol 3-phosphate + NAD; catalyst: Glycerol-3-phosphate dehydrogenase [NAD(+)], cytoplasmic (GPD1)
2. Isododecanoyl-CoA + Glycerol 3-phosphate => Coenzyme A + LysoPA(i-12:0/0:0); catalyst: Glycerol-3-phosphate acyltransferase (GPAM)
3. LysoPA(i-12:0/0:0) + Anteisopentacosanoyl-CoA => PA(i-12:0/a-25:0) + Coenzyme A; catalyst: 1-Acyl-sn-glycerol-3-phosphate acyltransferase epsilon (AGPAT5)
4. Cytidine triphosphate + PA(i-12:0/a-25:0) => Pyrophosphate + CDP-DG(i-12:0/a-25:0); catalyst: Phosphatidate cytidylyltransferase 2 (CDS2)
5. CDP-DG(i-12:0/a-25:0) + Glycerol 3-phosphate => PGP(i-12:0/a-25:0) + Cytidine monophosphate; catalyst: CDP-diacylglycerol--glycerol-3-phosphate 3-phosphatidyltransferase, mitochondrial (PGS1)

References:
PMID 16678169, PMID 21173190, PMID 22409430, PMID 16460752, PMID 24549054, PMID 7772607, PMID 14702039, PMID 17974005